Aminoacyl-tRNA biosynthesis in Homo sapiens
Subsystem of genericHuman2 (SysBioChalmers/LiverCellMetabolismSimulation), a genome-scale metabolic model of Homo sapiens. It holds 21 reactions and 39 genes.

reaction | equation | compartment | EC | gene rule | PMID
HMR_5130 | ATP + tRNA(tyr) + tyrosine -> AMP + L-tyrosyl-tRNA(tyr) + PPi | cytosol | 6.1.1.1 | YARS1 or YARS2 | -
HMR_5131 | alanine + ATP + tRNA(ala) -> AMP + L-alanyl-tRNA(ala) + PPi | cytosol | 6.1.1.7 | AARS1 or AARS2 | -
HMR_5132 | arginine + ATP + tRNA(arg) -> AMP + L-arginyl-tRNA(arg) + PPi | cytosol | 6.1.1.19 | RARS1 or RARS2 | -
HMR_5133 | asparagine + ATP + tRNA(asn) -> AMP + L-asparaginyl-tRNA(asn) + PPi | cytosol | 6.1.1.22 | NARS1 or NARS2 | -
HMR_5134 | aspartate + ATP + tRNA(asp) -> AMP + L-aspartyl-tRNA(asp) + PPi | cytosol | 6.1.1.12 | DARS1 or DARS2 | -
HMR_5135 | ATP + cysteine + tRNA(cys) -> AMP + L-cysteinyl-tRNA(cys) + PPi | cytosol | 6.1.1.16 | CARS1 or CARS2 | -
HMR_5136 | ATP + glutamine + tRNA(gln) -> AMP + L-glutaminyl-tRNA(gln) + PPi | cytosol | 6.1.1.18 | QARS1 | -
HMR_5137 | ATP + glutamate + tRNA(glu) -> AMP + L-glutamyl-tRNA(glu) + PPi | cytosol | 6.1.1.17 | EARS2 or EPRS1 | -
HMR_5138 | ATP + glycine + tRNA(gly) -> AMP + glycyl-tRNA(gly) + PPi | cytosol | 6.1.1.14 | GARS1 | -
HMR_5139 | ATP + histidine + tRNA(his) -> AMP + L-histidyl-tRNA(his) + PPi | cytosol | 6.1.1.21 | HARS2 or HARS1 | -
HMR_5140 | ATP + isoleucine + tRNA(ile) -> AMP + L-isoleucyl-tRNA(ile) + PPi | cytosol | 6.1.1.5 | IARS2 or IARS1 | -
HMR_5141 | ATP + leucine + tRNA(leu) -> AMP + L-leucyl-tRNA(leu) + PPi | cytosol | 6.1.1.4 | LARS2 or LARS1 | -
HMR_5142 | ATP + lysine + tRNA(lys) -> AMP + L-lysyl-tRNA(lys) + PPi | cytosol | 6.1.1.6 | KARS1 | -
HMR_5143 | ATP + methionine + tRNA(met) -> AMP + L-methionyl-tRNA(met) + PPi | cytosol | 6.1.1.10 | MARS1 or MARS2 | -
HMR_5144 | 10-formyl-THF + L-methionyl-tRNA(met) -> N-formylmethionyl-tRNA + THF | cytosol | 2.1.2.9 | MTFMT | - Closed in the default model.
HMR_5145 | ATP + phenylalanine + tRNA(phe) -> AMP + L-phenylalanyl-tRNA(phe) + PPi | cytosol | 6.1.1.20 | FARSB or FARS2 or FARSA | -
HMR_5146 | ATP + proline + tRNA(pro) -> AMP + L-prolyl-tRNA(pro) + PPi | cytosol | 6.1.1.15 | EPRS1 or PARS2 | -
HMR_5147 | ATP + serine + tRNA(ser) -> AMP + L-seryl-tRNA(ser) + PPi | cytosol | 6.1.1.11 | SARS1 or SARS2 | -
HMR_5148 | ATP + threonine + tRNA(thr) -> AMP + L-threonyl-tRNA(thr) + PPi | cytosol | 6.1.1.3 | TARS1 or TARS2 or TARS3 | -
HMR_5149 | ATP + tRNA(trp) + tryptophan -> AMP + L-tryptophanyl-tRNA(trp) + PPi | cytosol | 6.1.1.2 | WARS2 or WARS1 | -
HMR_5150 | ATP + tRNA(val) + valine -> AMP + L-valyl-tRNA(val) + PPi | cytosol | 6.1.1.9 | VARS2 or VARS1 | -

Genes: YARS1, YARS2, AARS1, AARS2, RARS1, RARS2, NARS1, NARS2, DARS1, DARS2, CARS1, CARS2, QARS1, EARS2, EPRS1, GARS1, HARS2, HARS1, IARS2, IARS1, LARS2, LARS1, KARS1, MARS1, MARS2, MTFMT, FARSB, FARS2, FARSA, PARS2, SARS1, SARS2, TARS1, TARS2, TARS3, WARS2, WARS1, VARS2, VARS1